Terpenoid backbone biosynthesis in Lactobacillus plantarum subsp plantarum ST III
Subsystem of AGORA2 Lactobacillus plantarum subsp plantarum ST III, a genome-scale metabolic model of Lactobacillus plantarum subsp plantarum ST III, version 2.01. It holds 12 reactions and 11 genes.
Reactions are grouped by the subsystem they have in other AGORA2 strains.

- Glyceraldehyde 3-phosphate + H+ + Pyruvate -> CO2 + 1-deoxy-D-xylulose 5-phosphate in the cytoplasm. 1-deoxy-D-xylulose 5-phosphate synthase (EC 4.1.3.37), encoded by 889932.4.2187.peg.
- 2 2-trans,6-trans,10-trans-geranylgeranyl diphosphate(3-) <-> Prephytoene diphosphate + Diphosphate in the cytoplasm. geranylgeranyltransferase (EC 2.5.1.32), encoded by LPST_RS13455.
- Prephytoene diphosphate <-> Phytoene + Diphosphate in the cytoplasm. geranylgeranyltransferase (EC 2.5.1.32), encoded by LPST_RS13455.
- Prephytoene diphosphate <-> 15-cis-Phytoene + Diphosphate in the cytoplasm. geranylgeranyltransferase (EC 2.5.1.32), encoded by LPST_RS13455.
- 2-trans,6-trans,10-trans-geranylgeranyl diphosphate(3-) + Isopentenyl diphosphate -> all-trans-Pentaprenyl diphosphate + Diphosphate in the cytoplasm. geranylgeranyltranstransferase (EC 2.5.1.81), encoded by LPST_RS04265 or LPST_RS04540 or LPST_RS04270.
- Isopentenyl diphosphate + all-trans-Pentaprenyl diphosphate -> all-trans-Hexaprenyl diphosphate + Diphosphate in the cytoplasm. trans-pentaprenyltranstransferase (EC 2.5.1.90), encoded by LPST_RS04265 or LPST_RS04540 or LPST_RS04270.
- all-trans-Hexaprenyl diphosphate + Isopentenyl diphosphate -> all-trans-Heptaprenyl diphosphate + Diphosphate in the cytoplasm. trans-hexaprenyltranstransferase (EC 2.5.1.30), encoded by (LPST_RS04265 or LPST_RS04540) and LPST_RS04270.
- all-trans-Heptaprenyl diphosphate + Isopentenyl diphosphate -> all-trans-Octaprenyl diphosphate + Diphosphate in the cytoplasm. all-trans-Heptaprenyltransferase (EC 2.5.1.90), no gene assigned.
- Dimethylallyl diphosphate + Leachianone G <-> Diphosphate + Sophoraflavanone G in the cytoplasm. dimethylallyl-diphosphate:leachianone-G 2-dimethylallyltransferase, encoded by LPST_RS06315.
- 2-C-methyl-D-erythritol 4-phosphate + CTP + H+ -> 4-(cytidine 5-diphospho)-2-C-methyl-D-erythritol + Diphosphate in the cytoplasm. 2-C-methyl-D-erythritol 4-phosphate cytidylyltransferase (EC 2.7.7.60), encoded by WP_003644410.1 or LPST_RS07315.
- 4-(cytidine 5-diphospho)-2-C-methyl-D-erythritol + ATP -> 2-phospho-4-(cytidine 5-diphospho)-2-C-methyl-D-erythritol + ADP + H+ in the cytoplasm. 4-(cytidine 5-diphospho)-2-C-methyl-D-erythritol kinase (EC 2.7.1.148), encoded by LPST_RS01895.
- H2O + O2 + Prenyl-L-cysteine -> L-cysteine + Hydrogen peroxide + Prenal in the cytoplasm. S-prenyl-L-cysteine:oxygen oxidoreductase, encoded by msrA [WP_003644477.1] or msrA [WP_003640552.1] or WP_013355442.1.